One subsystem of bin_134 (David-Lee86/min-com-choc), a genome-scale metabolic model of an organism or community that the file does not name: 3 reactions and 1 gene.

reaction | equation | compartment | EC | gene rule | PMID
RXN-1641 | a phosphatidylcholine + a 1,2-diacyl-sn-glycerol -> a triacyl-sn-glycerol + a 2-lysophosphatidylcholine | cytosol | - | - | -
RXN-15066 | palmitoyl-CoA + 1-palmitoyl-sn-glycero-3-phosphocholine <-> 1,2-dipalmitoyl-sn-glycero-3-phosphocholine + coenzyme A | cytosol | - | - | -
phospholipase A2 | 1,2-dipalmitoyl-sn-glycero-3-phosphocholine + H2O -> 1-palmitoyl-sn-glycero-3-phosphocholine + palmitate + H+ | cytosol | - | bin_134_contig66_3_545_+ | -

Subsystem: phospholipid remodeling (phosphatidylcholine, yeast)